AGORA2 Anaerococcus tetradius MJR8151: Galactose metabolism
Organism: Anaerococcus tetradius MJR8151
7 reactions and 4 genes.

- 6-Phospho-D-galactose <=> D-Tagatose 6-phosphate in the cytosol. galactose-6-phosphate isomerase (EC 5.3.1.26), encoded by HMPREF3200_RS03800 or HMPREF3200_RS03795.
- H2O + Lactose => D-Galactose + D-glucose in the cytosol. b-galactosidase (EC 3.2.1.23), no gene assigned.
- ATP + D-Galactose => ADP + D-galactopyranose 1-phosphate + H+ in the cytosol. Galactokinase (EC 2.7.1.6), no gene assigned.
- D-galactopyranose 1-phosphate + UDPglucose <=> D-Glucose 1-phosphate + UDP-D-galactose(2-) in the cytosol. UDPglucose-Hexose-1-Phosphate Uridylyltransferase (EC 2.7.7.12), no gene assigned.
- D-Glucose 1-phosphate + H+ + UTP <=> Diphosphate + UDPglucose in the cytosol. UTP-Glucose-1-Phosphate Uridylyltransferase (EC 2.7.7.9), no gene assigned.
- UDPglucose <=> UDP-D-galactose(2-) in the cytosol. UDPglucose 4-Epimerase (EC 5.1.3.2), encoded by HMPREF3200_RS00955.
- D-Tagatose 1,6-biphosphate <=> Dihydroxyacetone phosphate + Glyceraldehyde 3-phosphate in the cytosol. Tagatose-bisphosphate aldolase (EC 4.1.2.40), encoded by HMPREF3200_RS03765.

Genes: HMPREF3200_RS03800, HMPREF3200_RS03795, HMPREF3200_RS03765, HMPREF3200_RS00955